One subsystem of Bacteroides sp. 2_1_22 (cgj-tang/MAMBO_MCMC_run), a genome-scale metabolic model of Bacteroides sp.: 15 reactions and 18 genes.
The model file names no subsystems; reactions are grouped by the subsystem or pathway that their identifiers have in BiGG, VMH, KEGG or MetaCyc, so a group may be only a fragment of its pathway.

- 2-deoxy-D-ribose 5-phosphate(2-) <-> acetaldehyde + Glyceraldehyde 3-phosphate in the cytosol. 2-Deoxy-D-ribose-5-phosphate acetaldehyde-lyase (EC 4.1.2.4), encoded by 0000000.0.peg.384 [g249].
- 2-Dehydro-3-deoxy-D-gluconate 6-phosphate <-> Glyceraldehyde 3-phosphate + pyruvate in the cytosol. 2-dehydro-3-deoxy-D-gluconate-6-phosphate (EC 4.1.2.14), encoded by 469588.3.peg.1588 [g260].
- Glyceraldehyde 3-phosphate + Sedoheptulose 7-phosphate <-> D-Erythrose 4-phosphate + D-Fructose 6-phosphate in the cytosol. transaldolase (EC 2.2.1.2), encoded by 469588.3.peg.4563 [g676].
- Sedoheptulose 1,7-bisphosphate <-> Dihydroxyacetone phosphate + D-Erythrose 4-phosphate in the cytosol. Sedoheptulose 1,7-bisphosphate D-glyceraldehyde-3-phosphate-lyase (EC 4.1.2.13), encoded by 0000000.0.peg.3400 [g279] or 0000000.0.peg.4312 [g278] or 0000000.0.peg.4564 [g280].
- D-Erythrose 4-phosphate + D-xylulose 5-phosphate(2-) <-> D-Fructose 6-phosphate + Glyceraldehyde 3-phosphate in the cytosol. transketolase (EC 2.2.1.1), encoded by 469588.3.peg.2697 [g701].
- alpha-D-Ribose 5-phosphate + D-xylulose 5-phosphate(2-) <-> Glyceraldehyde 3-phosphate + Sedoheptulose 7-phosphate in the cytosol. transketolase (EC 2.2.1.1), encoded by 469588.3.peg.2697 [g701].
- ATP + Sedoheptulose 7-phosphate -> ADP + H+ + Sedoheptulose 1,7-bisphosphate in the cytosol. ATPSedoheptulose 7-phosphate 1-phosphotransferase (EC 2.7.1.11), encoded by 0000000.0.peg.1619 [g573] or 0000000.0.peg.270 [g574] or 0000000.0.peg.3404 [g575].
- D-Glucose 6-phosphate + NADP+ <-> 6-phospho-D-glucono-1,5-lactone + H+ + NADPH in the cytosol. glucose 6-phosphate dehydrogenase (EC 1.1.1.49), encoded by 469588.3.peg.2842 [g305].
- beta-D-glucose 6-phosphate + NADP+ <-> 6-phospho-D-glucono-1,5-lactone + H+ + NADPH in the cytosol. beta-D-Glucose-6-phosphateNADP+ 1-oxoreductase (EC 1.1.1.49), encoded by 469588.3.peg.2842 [g305].
- 6-phospho-D-glucono-1,5-lactone + H2O -> 6-Phospho-D-gluconate + H+ in the cytosol. 6-phosphogluconolactonase (EC 3.1.1.31), encoded by 469588.3.peg.2843 [g583].
- 6-Phospho-D-gluconate + NADP+ -> CO2 + NADPH + D-ribulose 5-phosphate(2-) in the cytosol. phosphogluconate dehydrogenase (EC 1.1.1.44), encoded by 469588.3.peg.2841 [g357].
- D-ribulose 5-phosphate(2-) <-> D-xylulose 5-phosphate(2-) in the cytosol. ribulose 5-phosphate 3-epimerase (EC 5.1.3.1), encoded by 0000000.0.peg.3168 [g650].
- alpha-D-Ribose 5-phosphate <-> D-ribulose 5-phosphate(2-) in the cytosol. ribose-5-phosphate isomerase (EC 5.3.1.6), encoded by 469588.3.peg.1652 [g651] or 469588.3.peg.2696 [g652].
- D-Glucose 6-phosphate <-> beta-D-glucose 6-phosphate in the cytosol. alpha-D-Glucose 6-phosphate ketol-isomerase (EC 5.3.1.9), encoded by 0000000.0.peg.1464 [g308].
- ATP + D-ribulose -> ADP + H+ + D-ribulose 5-phosphate(2-) in the cytosol. D-ribulokinase (EC 2.7.1.47), encoded by 0000000.0.peg.2700 [g642].

Subsystem: Pentose phosphate pathway